0_base (AuReMe/MeneVal): Arg/N-end rule pathway (eukaryotic)
Organism: an organism or community that the file does not name
6 reactions and 2 genes.
The model file names no subsystems; reactions are grouped by the subsystem or pathway that their identifiers have in BiGG, VMH, KEGG or MetaCyc, so a group may be only a fragment of its pathway.

1. Methionine aminopeptidase
   H2O + an N-terminal-L-methionyl-L-cysteinyl-[protein] → L-methionine + an N-terminal L-cysteinyl-[protein]  (cytosol)
   Genes: c0203

2. RXN-17881
   hydrogen peroxide + an N-terminal L-cysteinyl-[protein] → H2O + an N-terminal 3-sulfeno-L-alanyl-[protein]  (cytosol)

3. RXN-17882
   an N-terminal 3-sulfeno-L-alanyl-[protein] + hydrogen peroxide → H2O + an N-terminal 3-sulfino-L-alanyl-[protein]  (cytosol)

4. RXN-17883
   hydrogen peroxide + an N-terminal 3-sulfino-L-alanyl-[protein] → H+ + an N-terminal 3-sulfo-L-alanyl-[protein] + H2O  (cytosol)

5. RXN-17892
   an N-terminal-Nα-acetyl-L-methionyl-L-asparaginyl-[protein] + H2O → an N-terminal L-asparaginyl-[protein] + N-acetyl-L-methionine  (cytosol)
   Genes: c1801

6. RXN-17893
   an N-terminal Nα-acetyl-L-methionyl-L-glutaminyl-[protein] + H2O → N-acetyl-L-methionine + an N-terminal L-glutaminyl-[protein]  (cytosol)
   Genes: c1801